# Secondary Metabolites: Isoprenoid Biosynthesis (Nonmevalonate Pathway) (SMP0446410)

Organism: Bacteroides uniformis ATCC 8492
Category: Metabolite Pathway / Metabolic
Propagated by homology from SMP0000991

## Summary
The biosynthesis of isoprenoids starts with a D-glyceraldehyde 3-phosphate interacting with a hydrogen ion through a 1-deoxyxylulose-5-phosphate synthase resulting in a carbon dioxide and 1-Deoxy-D-xylulose. The latter compound then interacts with a hydrogen ion through a NADPH driven 1-deoxy-D-xylulose 5-phosphate reductoisomerase resulting in a NADP and a 2-C-methyl-D-erythritol 4-phosphate. The latter compound then interacts with a cytidine triphosphate and a hydrogen ion through a 4-diphosphocytidyl-2C-methyl-D-erythritol synthase resulting in a pyrophosphate and a 4-(cytidine 5'-diphospho)-2-C-methyl-D-erythritol. The latter compound is then phosphorylated through an ATP driven 4-diphosphocytidyl-2-C-methylerythritol kinase resulting in a release of an ADP, a hydrogen ion and a 2-phospho-4-(cytidine 5'-diphospho)-2-C-methyl-D-erythritol. The latter compound then interacts with a 2C-methyl-D-erythritol 2,4-cyclodiphosphate synthase resulting in the release of a 2-C-methyl-D-erythritol-2,4-cyclodiphosphate resulting in the release of a cytidine monophosphate and 2-C-methyl-D-erythritol-2,4-cyclodiphosphate. The latter compound then interacts with a reduced flavodoxin through a 1-hydroxy-2-methyl-2-(E)-butenyl 4-diphosphate synthase resulting in the release of a water molecule, a hydrogen ion, an oxidized flavodoxin and a 1-hydroxy-2-methyl-2-(E)-butenyl 4-diphosphate. The compound 1-hydroxy-2-methyl-2-(E)-butenyl 4-diphosphate can interact with an NADPH,a hydrogen ion through a 1-hydroxy-2-methyl-2-(E)-butenyl 4-diphosphate reductase resulting in a NADP, a water molecule and either a Dimethylallylpyrophosphate or a Isopentenyl pyrophosphate. These two last compounds can be are isomers that can be produced through a isopentenyl diphosphate isomerase. Dimethylallylpyrophosphate interacts with the isopentenyl pyrophosphate through a geranyl diphosphate synthase / farnesyl diphosphate synthase resulting in a pyrophosphate and a geranyl--PP. The latter compound interacts with a Isopentenyl pyrophosphate through a geranyl diphosphate synthase / farnesyl diphosphate synthase resulting in the release of a pyrophosphate and a farnesyl pyrophosphate. The latter compound interacts with isopentenyl pyrophosphate either through a undecaprenyl diphosphate synthase resulting in a release of a pyrophosphate and a di-trans,octa-cis-undecaprenyl diphosphate or through a octaprenyl diphosphate synthase resulting in a pyrophosphate and an octaprenyl diphosphate